# Cardiolipin Biosynthesis CL(18:1(9Z)/18:4(6Z,9Z,12Z,15Z)/20:4(5Z,8Z,11Z,14Z)/18:0) (PW298140)

Organism: Mus musculus
Category: Metabolic
Propagated by homology from PW216767

## Description
Cardiolipin (CL) is an important component of the inner mitochondrial membrane where it constitutes about 20% of the total lipid composition. It is essential for the optimal function of numerous enzymes that are involved in mitochondrial energy metabolism (Wikipedia). Cardiolipin biosynthesis occurs mainly in the mitochondria, but there also exists an alternative synthesis route for CDP-diacylglycerol that takes place in the endoplasmic reticulum. This second route may supplement this pathway. All membrane-localized enzymes are coloured dark green in the image. First, dihydroxyacetone phosphate (or glycerone phosphate) from glycolysis is used by the cytosolic enzyme glycerol-3-phosphate dehydrogenase [NAD(+)] to synthesize sn-glycerol 3-phosphate. Second, the mitochondrial outer membrane enzyme glycerol-3-phosphate acyltransferase esterifies an acyl-group to the sn-1 position of sn-glycerol 3-phosphate to form 1-acyl-sn-glycerol 3-phosphate (lysophosphatidic acid or LPA). Third, the enzyme 1-acyl-sn-glycerol-3-phosphate acyltransferase converts LPA into phosphatidic acid (PA or 1,2-diacyl-sn-glycerol 3-phosphate) by esterifying an acyl-group to the sn-2 position of the glycerol backbone. PA is then transferred to the inner mitochondrial membrane to continue cardiolipin synthesis. Fourth, magnesium-dependent phosphatidate cytidylyltransferase catalyzes the conversion of PA into CDP-diacylglycerol. Fifth, CDP-diacylglycerol--glycerol-3-phosphate 3-phosphatidyltransferase synthesizes phosphatidylglycerophosphate (PGP). Sixth, phosphatidylglycerophosphatase and protein-tyrosine phosphatase dephosphorylates PGP to form phosphatidylglycerol (PG). Last, cardiolipin synthase catalyzes the synthesis of cardiolipin by transferring a phosphatidyl group from a second CDP-diacylglycerol to PG. It requires a divalent metal cation cofactor.

## Reactions among these elements
1. Dihydroxyacetone phosphate + NADH => Glycerol 3-phosphate + NAD; catalyst: Glycerol-3-phosphate dehydrogenase [NAD(+)], cytoplasmic (Gpd1)
2. Oleoyl-CoA + Glycerol 3-phosphate => Coenzyme A + LysoPA(18:1(9Z)/0:0); catalyst: Glycerol-3-phosphate acyltransferase (Gpam), glycerol-3-phosphate acyltransferase
3. LysoPA(18:1(9Z)/0:0) + Stearidonoyl-CoA => Coenzyme A + PA(18:1(9Z)/18:4(6Z,9Z,12Z,15Z)); catalyst: 1-Acyl-sn-glycerol-3-phosphate acyltransferase epsilon

## Proteins
Glycerol-3-phosphate dehydrogenase [NAD(+)], cytoplasmic (Gpd1, P13707); Glycerol-3-phosphate dehydrogenase [NAD(+)], cytoplasmic (Gpd1, Q5DTS5); 1-Acyl-sn-glycerol-3-phosphate acyltransferase epsilon (Agpat5, Q9D1E8); 1-acyl-sn-glycerol-3-phosphate acyltransferase epsilon (Agpat5, Q8CGN6); Phosphatidate cytidylyltransferase 2 (Cds2, Q99L43); Phosphatidate cytidylyltransferase 2 (Cds2, Q6NSU1); CDP-diacylglycerol--glycerol-3-phosphate 3-phosphatidyltransferase, mitochondrial (Pgs1, Q8BHF7); CDP-diacylglycerol--glycerol-3-phosphate 3-phosphatidyltransferase, mitochondrial (Pgs1, Q8R4R7); Phosphatidylglycerophosphatase and protein-tyrosine phosphatase 1 (Ptpmt1, Q66GT5); Phosphatidylglycerophosphatase and protein-tyrosine phosphatase 1 (Ptpmt1, Q9D622); Glycerol-3-phosphate acyltransferase; Cardiolipin synthase

## Genes in the diagram
Gpam, Crls1

## Metabolites
CDP-DG(20:4(5Z,8Z,11Z,14Z)/18:0); Coenzyme A; Cytidine monophosphate; Cytidine triphosphate; Dihydroxyacetone phosphate; Glycerol 3-phosphate; Hydrogen Ion; LysoPA(18:1(9Z)/0:0); NAD; NADH; Oleoyl-CoA; PA(18:1(9Z)/18:4(6Z,9Z,12Z,15Z)); PG(16:0/16:0); Phosphate; Pyrophosphate; Stearidonoyl-CoA; Water